NT5076 (franciscozorrilla/melanie_screen_GEMs): Folate Metabolism
Organism: an organism or community that the file does not name
14 reactions and 15 genes.
The model file names no subsystems; reactions are grouped by the subsystem or pathway that their identifiers have in BiGG, VMH, KEGG or MetaCyc, so a group may be only a fragment of its pathway.

1. Formate-tetrahydrofolate ligase (FTHFLi), EC 6.3.4.3
   ATP + Formate + 5,6,7,8-Tetrahydrofolate → 10-Formyltetrahydrofolate + ADP + Phosphate  (cytosol)
   Genes: NZ_AAXA02000014_1_7

2. Methenyltetrahydrofolate cyclohydrolase (MTHFC), EC 3.5.4.9
   H2O + 5,10-Methenyltetrahydrofolate ⇌ 10-Formyltetrahydrofolate + H+  (cytosol)
   Genes: NZ_AAXA02000015_1_54 or NZ_AAXA02000015_1_55

3. Glycolaldehyde dehydrogenase (GCALDD), EC 1.2.1.21
   Glycolaldehyde + H2O + NAD+ → Glycolate + 2 H+ + NADH  (cytosol)
   Genes: NZ_AAXA02000016_1_8

4. Glycine Cleavage System (GLYCL), EC 2.1.2.10
   Glycine + NAD+ + 5,6,7,8-Tetrahydrofolate → CO2 + 5,10-Methylenetetrahydrofolate + NADH + Ammonium  (cytosol)
   Genes: NZ_AAXA02000014_1_369 or (NZ_AAXA02000014_1_364 and NZ_AAXA02000014_1_366 and NZ_AAXA02000014_1_367) or (NZ_AAXA02000014_1_364 and NZ_AAXA02000014_1_365 and NZ_AAXA02000014_1_366 and NZ_AAXA02000014_1_367)

5. Methylenetetrahydrofolate dehydrogenase (NADP) (MTHFD), EC 1.5.1.5
   5,10-Methylenetetrahydrofolate + NADP+ ⇌ 5,10-Methenyltetrahydrofolate + NADPH  (cytosol)
   Genes: NZ_AAXA02000015_1_54

6. Tetrahydrofolate aminomethyltransferase (THFAT), EC 2.1.2.10
   H2O + 5,10-Methenyltetrahydrofolate → 5-Formyltetrahydrofolate + H+  (cytosol)
   Genes: NZ_AAXA02000010_1_125

7. Aminomethyltransferase (FOMETRi), EC 2.1.2.10
   5-Formyltetrahydrofolate + H+ → H2O + 5,10-Methenyltetrahydrofolate  (cytosol)
   Genes: NZ_AAXA02000013_1_97

8. 5,10-methylenetetrahydrofolate reductase (NADH) (MTHFR2), EC 1.5.1.20
   2 H+ + 5,10-Methylenetetrahydrofolate + NADH → 5-Methyltetrahydrofolate + NAD+  (cytosol)
   Genes: NZ_AAXA02000003_1_37

9. 5,10-methylenetetrahydrofolate reductase (NADH) (MTHFR2_1), EC 1.5.1.20
   H+ + 5,10-Methylenetetrahydrofolate + NADH → 5-Methyltetrahydrofolate + NAD+  (cytosol)
   Genes: NZ_AAXA02000003_1_37

10. 5 10 methylenetetrahydrofolatereductase  NADPH (MTHFR3), EC 1.5.1.20
   2 H+ + 5,10-Methylenetetrahydrofolate + NADPH → 5-Methyltetrahydrofolate + NADP+  (cytosol)
   Genes: NZ_AAXA02000003_1_37

11. 2-amino-4-hydroxy-6-hydroxymethyldihydropteridine diphosphokinase (HPPK)
   ATP + 2 Amino 4 hydroxy 6 hydroxymethyl 7 8 dihydropteridine → AMP + H+ + 2 Amino 4 hydroxy 6 hydroxymethyl 7 8 dihydropteridine diphosphate C7H8N5O8P2  (cytosol)
   Genes: NZ_AAXA02000014_1_280

12. Dihydropteroate synthase (FOLD3), EC 2.5.1.15
   4-Aminobenzoate + 2 Amino 4 hydroxy 6 hydroxymethyl 7 8 dihydropteridine diphosphate C7H8N5O8P2 → Dihydropteroate + Diphosphate  (cytosol)
   Genes: NZ_AAXA02000014_1_279

13. Dihydrofolate reductase (DHFOR2)
   7,8-Dihydrofolate + NADP+ ⇌ NADPH + Folate  (cytosol)
   Genes: NZ_AAXA02000010_1_69

14. Folate reductase (FOLR2), EC 1.5.1.3
   NADPH + Folate → 7,8-Dihydrofolate + NADP+  (cytosol)
   Genes: NZ_AAXA02000010_1_69

Genes: NZ_AAXA02000010_1_69, NZ_AAXA02000014_1_279, NZ_AAXA02000013_1_97, NZ_AAXA02000014_1_7, NZ_AAXA02000016_1_8, NZ_AAXA02000014_1_369, NZ_AAXA02000014_1_364, NZ_AAXA02000014_1_366, NZ_AAXA02000014_1_367, NZ_AAXA02000014_1_365, NZ_AAXA02000014_1_280, NZ_AAXA02000015_1_54, NZ_AAXA02000015_1_55, NZ_AAXA02000003_1_37, NZ_AAXA02000010_1_125